Path2Models BMID000000141133: Cyanoamino acid metabolism
Organism: Nitrosococcus halophilus (strain Nc4)
7 reactions and 13 genes.
The model assigns no subsystems; reactions are grouped by the KEGG pathway of their KEGG reaction, so a group may be only a fragment of its pathway. Arrows are two-way because the pipeline did not curate directions.

1. 5,10-Methylenetetrahydrofolate:glycine hydroxymethyltransferase (MNXR2619_i), EC 2.1.2.1
   (6R)-5,10-methylenetetrahydrofolate + H2O + glycine <=> L-serine + (6S)-5,6,7,8-tetrahydrofolate  (intracellular)
   Genes: Nhal_2809 or Nhal_3938 or MetaCyc_GHH2_2847_MONOMER

2. alpha-Aminopropiononitrile aminohydrolase (MNXR35865_i), EC 3.5.5.1
   H(+) + 2 H2O + alpha-aminopropionitrile <=> NH4(+) + alanine  (intracellular)
   Genes: Nhal_0547

3. gamma-Amino-gamma-cyanobutanoate aminohydrolase (MNXR59296_i), EC 3.5.5.1
   2 H2O + gamma-Amino-gamma-cyanobutanoate <=> NH4(+) + glutamate(1-)  (intracellular)
   Genes: Nhal_0547

4. L-aspartate:ammonia ligase (AMP-forming) (MNXR844_i), EC 6.3.1.1, 6.3.5.4
   H(+) + diphosphate(3-) + AMP + L-asparagine zwitterion <=> NH4(+) + ATP + L-aspartate(1-)  (intracellular)
   Genes: Nhal_0701 or Nhal_2220 or Nhal_3222 or Nhal_3235 or MetaCyc_GHH2_709_MONOMER or MetaCyc_GHH2_2251_MONOMER or MetaCyc_GHH2_3268_MONOMER or MetaCyc_GHH2_3281_MONOMER

5. L-Asparagine amidohydrolase (MNXR842_i), EC 3.5.1.1, 3.5.1.38, 3.5.5.4
   NH4(+) + L-aspartate(1-) <=> L-asparagine zwitterion + H2O  (intracellular)
   Genes: Nhal_0701 or Nhal_2220 or Nhal_3222 or Nhal_3235

6. (5-Glutamyl)-peptide:amino-acid 5-glutamyltransferase (MNXR41383_i), EC 2.3.2.2
   H2O + gamma-Glutamyl-beta-cyanoalanine <=> H(+) + 3-cyano-L-alaninate + L-glutamate  (intracellular)
   Genes: Nhal_2210

7. gamma-Glutamyl-beta-aminopropiononitrile amidohydrolase (MNXR59575_i), EC 2.3.2.2
   H2O + gamma-glutamyl-beta-aminopropiononitrile <=> β-aminopropionitrile + L-glutamate  (intracellular)
   Genes: Nhal_2210

Genes: Nhal_2809, Nhal_3938, MetaCyc_GHH2_2847_MONOMER, Nhal_0547, Nhal_2210, Nhal_0701, Nhal_2220, Nhal_3222, Nhal_3235, MetaCyc_GHH2_709_MONOMER, MetaCyc_GHH2_2251_MONOMER, MetaCyc_GHH2_3268_MONOMER, MetaCyc_GHH2_3281_MONOMER